thioredoxin pathway in an organism or community that the file does not name
Subsystem of MAG4 (Sahak212/metabolic_models), a genome-scale metabolic model of an organism or community that the file does not name. It holds 3 reactions and 1 gene.

1. NADPH:oxidized-thioredoxin oxidoreductase (rxn05289_c0), EC 1.8.1.9, 1.6.4.5
   H+ + NADPH + trdox -> NADP + trdrd  (cytosol)
   Genes: contig_2_747080_746244
   KEGG R02016; MetaNetX MNXR104766

2. L-cysteine,glutathione:NADP+ oxidoreductase (disulfide-forming) (rxn05910_c0), EC 1.8.1.9, 1.6.4.5
   NADPH + S-Glutathionyl-L-cysteine -> NADP + L-Cysteine + GSH  (cytosol)
   Genes: contig_2_747080_746244
   KEGG R00900; MetaNetX MNXR106738

3. methaneselenol:NADP+ oxidoreductase (rxn16213_c0), EC 1.8.1.9, 1.6.4.5
   2 H+ + 2 NADPH + Methylselenic acid -> 2 H2O + 2 NADP + Methaneselenol  (cytosol)
   Genes: contig_2_747080_746244